Glycine, serine and threonine metabolism in Homo sapiens
Subsystem of HCT_15_Zielinski_2017_core (PhysiCelldFBA/dfba_sbml_models), a genome-scale metabolic model of Homo sapiens. It holds 4 reactions and 5 genes.
The model file names no subsystems; reactions are grouped by the subsystem or pathway that their identifiers have in BiGG, VMH, KEGG or MetaCyc, so a group may be only a fragment of its pathway.

reaction | equation | compartment | EC | gene rule | PMID
GLYATm: glycine C-acetyltransferase | Acetyl-CoA + Glycine <-> L-2-Amino-3-oxobutanoate + Coenzyme A | mitochondrion | 2.3.1.29, 2.3.1.37 | GCAT | -
GCCam: glycine-cleavage complex (lipoylprotein), mitochondrial | Glycine + H+ + Lipoylprotein <-> S-Aminomethyldihydrolipoylprotein + CO2 | mitochondrion | 1.4.4.2 | AMT and DLD and GCSH and GLDC | -
GCCbim: glycine-cleavage complex (lipoylprotein) irreversible, mitochondrial | S-Aminomethyldihydrolipoylprotein + 5,6,7,8-Tetrahydrofolate -> Dihydrolipolprotein + 5,10-Methylenetetrahydrofolate + Ammonium | mitochondrion | 2.1.2.10 | AMT and DLD and GCSH and GLDC | -
GCCcm: glycine-cleavage complex (lipoylprotein), mitochondrial | Dihydrolipolprotein + Nicotinamide adenine dinucleotide <-> H+ + Lipoylprotein + Nicotinamide adenine dinucleotide - reduced | mitochondrion | 1.8.1.4 | AMT and DLD and GCSH and GLDC | -

Genes: AMT, DLD, GCSH, GLDC, GCAT